One subsystem of ecYeastGEM_Osm (SysBioChalmers/workshops), a genome-scale metabolic model of Saccharomyces cerevisiae S288C: 14 reactions and 13 genes.

1. 5-aminolevulinate synthase (No1)
   H+ [mitochondrion] + L-glycine [mitochondrion] + succinyl-CoA [mitochondrion] + 0.00042215 prot_P09950 [cytoplasm] => 5-aminolevulinate [mitochondrion] + CO2 [mitochondrion] + CoA [mitochondrion]
   Genes: HEM1

2. glutamyl-tRNA synthetase (No1)
   ATP + L-glutamate + tRNA(Glu) + 0.00019984 prot_P46655 => AMP + diphosphate + Glu-tRNA(Glu)  (cytoplasm)
   Genes: GUS1

3. glutamyl-tRNA synthetase (No1)
   ATP [mitochondrion] + L-glutamate [mitochondrion] + tRNA(Glu) [mitochondrion] + 0.00019984 prot_P48525 [cytoplasm] => AMP [mitochondrion] + diphosphate [mitochondrion] + Glu-tRNA(Glu) [mitochondrion]
   Genes: MSE1

4. porphobilinogen synthase (No1)
   2 5-aminolevulinate + 0.00022447 prot_P05373 => H+ + 2 H2O + porphobilinogen  (cytoplasm)
   Genes: HEM2

5. hydroxymethylbilane synthase (No1)
   H2O + 4 porphobilinogen + 0.0044444 prot_P28789 => 4 ammonium + preuroporphyrinogen  (cytoplasm)
   Genes: HEM3

6. uroporphyrinogen-III synthase (No1)
   preuroporphyrinogen + 3.1211e-07 prot_P06174 => H2O + uroporphyrinogen III  (cytoplasm)
   Genes: HEM4

7. uroporphyrinogen decarboxylase (uroporphyrinogen III) (No1)
   4 H+ + uroporphyrinogen III + 0.012494 prot_P32347 => 4 CO2 + coproporphyrinogen III  (cytoplasm)
   Genes: HEM12

8. coproporphyrinogen oxidase (O2 required) (No1)
   coproporphyrinogen III + 2 H+ + oxygen + 0.01634 prot_P11353 => 2 CO2 + 2 H2O + protoporphyrinogen  (cytoplasm)
   Genes: HEM13

9. uroporphyrinogen methyltransferase (No1)
   2 S-adenosyl-L-methionine + uroporphyrinogen III + 7.3099e-06 prot_P36150 => H+ + precorrin-2 + 2 S-adenosyl-L-homocysteine  (cytoplasm)
   Genes: MET1

10. sirohydrochlorin dehydrogenase (No1)
   NAD + precorrin-2 + 1.2022e-05 prot_P15807 => H+ + NADH + sirohydrochlorin  (cytoplasm)
   Genes: MET8

11. sirohydrochlorin ferrochetalase (No1)
   iron(2+) + sirohydrochlorin + 1.2022e-05 prot_P15807 => 3 H+ + siroheme  (cytoplasm)
   Genes: MET8

12. protoporphyrinogen oxidase (No1)
   3 oxygen [mitochondrion] + 2 protoporphyrinogen [mitochondrion] + 0.00012684 prot_P40012 [cytoplasm] => 6 H2O [mitochondrion] + 2 protoporphyrin [mitochondrion]
   Genes: HEM14

13. ferrochelatase (No1)
   iron(2+) [mitochondrion] + protoporphyrin [mitochondrion] + 0.00092593 prot_P16622 [cytoplasm] => ferroheme b [mitochondrion] + 2 H+ [mitochondrion]
   Genes: HEM15

14. Heme O synthase (No1)
   farnesyl diphosphate [mitochondrion] + ferroheme b [mitochondrion] + H2O [mitochondrion] + 8.4175e-05 prot_P21592 [cytoplasm] => diphosphate [mitochondrion] + heme o [mitochondrion]
   Genes: COX10

Subsystem: Porphyrin and chlorophyll metabolism